A KEGG organism pathway
Organism: Spiroplasma kunkelii (Prokaryotes > Bacteria > Mycoplasmatota > Spiroplasma)
The steps and any description are KEGG's general ones. This genome's genes are matched to them by orthology.
Only part of this genome's gene assignments is listed here.

Reaction sequence 1 (genes listed for only part of it):
1. D-Glyceraldehyde 3-phosphate + Pyruvate <=> 1-Deoxy-D-xylulose 5-phosphate. Pyruvate + D-Glyceraldehyde 3-phosphate <=> 1-Deoxy-D-xylulose 5-phosphate + CO2 (R05636, EC 2.2.1.7). Catalysed by 1-deoxy-D-xylulose-5-phosphate synthase: dxs (SKUN_001135).
2. 1-Deoxy-D-xylulose 5-phosphate <=> 2-C-Methyl-D-erythritol 4-phosphate. 2-C-Methyl-D-erythritol 4-phosphate + NADP+ <=> 1-Deoxy-D-xylulose 5-phosphate + NADPH + H+ (R05688, EC 1.1.1.267). Catalysed by 1-deoxy-D-xylulose-5-phosphate reductoisomerase: dxr (SKUN_001028).
3. 2-C-Methyl-D-erythritol 4-phosphate <=> 4-(Cytidine 5'-diphospho)-2-C-methyl-D-erythritol. 2-C-Methyl-D-erythritol 4-phosphate + CTP <=> 4-(Cytidine 5'-diphospho)-2-C-methyl-D-erythritol + Diphosphate (R05633, EC 2.7.7.60). Catalysed by 2-C-methyl-D-erythritol 4-phosphate cytidylyltransferase: ispD (SKUN_001696).
4. 4-(Cytidine 5'-diphospho)-2-C-methyl-D-erythritol <=> 2-Phospho-4-(cytidine 5'-diphospho)-2-C-methyl-D-erythritol. 4-(Cytidine 5'-diphospho)-2-C-methyl-D-erythritol + ATP <=> 2-Phospho-4-(cytidine 5'-diphospho)-2-C-methyl-D-erythritol + ADP (R05634, EC 2.7.1.148). Catalysed by 4-diphosphocytidyl-2-C-methyl-D-erythritol kinase: SKUN_0069.
5. 2-Phospho-4-(cytidine 5'-diphospho)-2-C-methyl-D-erythritol <=> 2-C-Methyl-D-erythritol 2,4-cyclodiphosphate. 2-Phospho-4-(cytidine 5'-diphospho)-2-C-methyl-D-erythritol <=> 2-C-Methyl-D-erythritol 2,4-cyclodiphosphate + CMP (R05637, EC 4.6.1.12). Catalysed by 2-C-methyl-D-erythritol 2,4-cyclodiphosphate synthase: SKUN_00190.
6. 2-C-Methyl-D-erythritol 2,4-cyclodiphosphate <=> 1-Hydroxy-2-methyl-2-butenyl 4-diphosphate. 2-C-Methyl-D-erythritol 2,4-cyclodiphosphate + 2 Reduced ferredoxin <=> 1-Hydroxy-2-methyl-2-butenyl 4-diphosphate + H2O + 2 Oxidized ferredoxin (R08689, EC 1.17.7.1). Catalysed by (E)-4-hydroxy-3-methylbut-2-enyl-diphosphate synthase: ispG (SKUN_00932). Alternatively: 1-Hydroxy-2-methyl-2-butenyl 4-diphosphate + H2O + Oxidized flavodoxin <=> 2-C-Methyl-D-erythritol 2,4-cyclodiphosphate + Reduced flavodoxin (R10859, EC 1.17.7.3). Catalysed by (E)-4-hydroxy-3-methylbut-2-enyl-diphosphate synthase: ispG.
7. 1-Hydroxy-2-methyl-2-butenyl 4-diphosphate <=> Isopentenyl diphosphate. 1-Hydroxy-2-methyl-2-butenyl 4-diphosphate + 2 Reduced ferredoxin + 2 H+ <=> Isopentenyl diphosphate + 2 Oxidized ferredoxin + H2O (R05884, EC 1.17.7.4). Catalysed by 4-hydroxy-3-methylbut-2-en-1-yl diphosphate reductase: ispH (SKUN_001018).
8. Isopentenyl diphosphate <=> Dimethylallyl diphosphate. Reaction R01123.

Further reactions:
Glycine <=> L-Serine. 5,10-Methylenetetrahydrofolate + Glycine + H2O <=> Tetrahydrofolate + L-Serine (R00945, EC 2.1.2.1). Catalysed by glycine hydroxymethyltransferase: glyA (SKUN_00101).
5-Amino-6-(5'-phospho-D-ribitylamino)uracil <=> 5-Amino-6-(1-D-ribitylamino)uracil. 5-Amino-6-(5'-phospho-D-ribitylamino)uracil + H2O <=> 5-Amino-6-(1-D-ribitylamino)uracil + Orthophosphate (R07280, EC 3.1.3.104). Catalysed by 5-amino-6-(5-phospho-D-ribitylamino)uracil phosphatase: SKUN_001388.
Riboflavin <=> FMN. ATP + Riboflavin <=> ADP + FMN (R00549, EC 2.7.1.26). Catalysed by riboflavin kinase / FMN adenylyltransferase: SKUN_00714.
FMN <=> FAD. ATP + FMN <=> Diphosphate + FAD (R00161, EC 2.7.7.2). Catalysed by riboflavin kinase / FMN adenylyltransferase: SKUN_00714.
L-Methionine <=> S-Adenosyl-L-methionine. Orthophosphate + Diphosphate + S-Adenosyl-L-methionine <=> ATP + L-Methionine + H2O (R00177, EC 2.5.1.6). Catalysed by S-adenosylmethionine synthetase: metK (SKUN_001571).
Carbamoyl phosphate <=> L-Citrulline. Carbamoyl phosphate + L-Ornithine <=> Orthophosphate + L-Citrulline (R01398, EC 2.1.3.3). Catalysed by ornithine carbamoyltransferase: arcB (SKUN_00202).
trans,trans-Farnesyl diphosphate <=> di-trans,poly-cis-Undecaprenyl diphosphate. trans,trans-Farnesyl diphosphate + 8 Isopentenyl diphosphate <=> di-trans,poly-cis-Undecaprenyl diphosphate + 8 Diphosphate (R06447, EC 2.5.1.31). Catalysed by undecaprenyl diphosphate synthase: uppS (SKUN_001030).
Pyruvate <=> Phosphoenolpyruvate. ATP + Pyruvate <=> ADP + Phosphoenolpyruvate (R00200, EC 2.7.1.40). Catalysed by pyruvate kinase: SKUN_00684.
Dimethylallyl diphosphate <=> tRNA containing 6-isopentenyladenosine. Dimethylallyl diphosphate + tRNA adenine <=> Diphosphate + tRNA containing 6-isopentenyladenosine (R01122, EC 2.5.1.75). Catalysed by tRNA dimethylallyltransferase: miaA (SKUN_001197).
Dimethylallyl diphosphate <=> 1-Hydroxy-2-methyl-2-butenyl 4-diphosphate. Dimethylallyl diphosphate + 2 Oxidized ferredoxin + H2O <=> 1-Hydroxy-2-methyl-2-butenyl 4-diphosphate + 2 Reduced ferredoxin + 2 H+ (R08210, EC 1.17.7.4). Catalysed by 4-hydroxy-3-methylbut-2-en-1-yl diphosphate reductase: ispH.
3-Phospho-D-glycerate <=> 3-Phospho-D-glyceroyl phosphate. ATP + 3-Phospho-D-glycerate <=> ADP + 3-Phospho-D-glyceroyl phosphate (R01512, EC 2.7.2.3). Catalysed by phosphoglycerate kinase: SKUN_00132.
2-Phospho-D-glycerate <=> Phosphoenolpyruvate. 2-Phospho-D-glycerate <=> Phosphoenolpyruvate + H2O (R00658, EC 4.2.1.11). Catalysed by enolase 1/2/3: eno (SKUN_00429).
2-Phospho-D-glycerate <=> 3-Phospho-D-glycerate (R01518, EC 5.4.2.12). Catalysed by 2,3-bisphosphoglycerate-independent phosphoglycerate mutase: SKUN_00556.
Ammonia <=> Carbamoyl phosphate. ATP + Ammonia + HCO3- <=> ADP + Carbamoyl phosphate + H2O (R00150, EC 2.7.2.2). Catalysed by carbamate kinase: SKUN_00204.
Phosphatidate <=> CDP-diacylglycerol. CTP + Phosphatidate <=> Diphosphate + CDP-diacylglycerol (R01799, EC 2.7.7.41). Catalysed by phosphatidate cytidylyltransferase: cdsA (SKUN_001029).
Phosphatidate <=> 1-Acyl-sn-glycerol 3-phosphate. Phosphatidate + CoA <=> 1-Acyl-sn-glycerol 3-phosphate + Acyl-CoA (R02241, EC 2.3.1.51). Catalysed by 1-acyl-sn-glycerol-3-phosphate acyltransferase: plsC (SKUN_001360).
sn-Glycerol 3-phosphate <=> Glycerone phosphate. sn-Glycerol 3-phosphate + NAD+ <=> Glycerone phosphate + NADH + H+ (R00842, EC 1.1.1.94). Catalysed by glycerol-3-phosphate dehydrogenase (NAD(P)+): SKUN_00549.
sn-Glycerol 3-phosphate <=> Glycerone phosphate. sn-Glycerol 3-phosphate + NADP+ <=> Glycerone phosphate + NADPH + H+ (R00844, EC 1.1.1.94). Catalysed by glycerol-3-phosphate dehydrogenase (NAD(P)+): SKUN_00549.
sn-Glycerol 3-phosphate <=> 1-Acyl-sn-glycerol 3-phosphate. Acyl phosphate + sn-Glycerol 3-phosphate <=> 1-Acyl-sn-glycerol 3-phosphate + Orthophosphate (R12241, EC 2.3.1.275). Catalysed by acyl phosphate:glycerol-3-phosphate acyltransferase: plsY (SKUN_001001).
D-Ribulose 5-phosphate <=> D-Xylulose 5-phosphate (R01529, EC 5.1.3.1). Catalysed by ribulose-phosphate 3-epimerase: SKUN_00383.
D-Fructose 6-phosphate <=> D-Fructose 1,6-bisphosphate. ATP + D-Fructose 6-phosphate <=> ADP + D-Fructose 1,6-bisphosphate (R00756, EC 2.7.1.11). Catalysed by 6-phosphofructokinase 1: SKUN_00683.
D-Fructose 1,6-bisphosphate <=> Glycerone phosphate + D-Glyceraldehyde 3-phosphate (R01068, EC 4.1.2.13). Catalysed by fructose-bisphosphate aldolase, class II: fbaA (SKUN_0072).
D-Glyceraldehyde 3-phosphate <=> Glycerone phosphate (R01015, EC 5.3.1.1). Catalysed by triosephosphate isomerase (TIM): tpiA (SKUN_00137).
D-Glyceraldehyde 3-phosphate <=> 3-Phospho-D-glyceroyl phosphate. D-Glyceraldehyde 3-phosphate + Orthophosphate + NAD+ <=> 3-Phospho-D-glyceroyl phosphate + NADH + H+ (R01061, EC 1.2.1.12). Catalysed by glyceraldehyde 3-phosphate dehydrogenase (phosphorylating): gapA (SKUN_00157).
D-Glyceraldehyde 3-phosphate + D-Fructose 6-phosphate <=> D-Erythrose 4-phosphate + D-Xylulose 5-phosphate. D-Fructose 6-phosphate + D-Glyceraldehyde 3-phosphate <=> D-Erythrose 4-phosphate + D-Xylulose 5-phosphate (R01067, EC 2.2.1.1). Catalysed by transketolase: tkt (SKUN_001121), tktA (SKUN_00850).
D-Glyceraldehyde 3-phosphate + Sedoheptulose 7-phosphate <=> D-Xylulose 5-phosphate + D-Ribose 5-phosphate. Sedoheptulose 7-phosphate + D-Glyceraldehyde 3-phosphate <=> D-Ribose 5-phosphate + D-Xylulose 5-phosphate (R01641, EC 2.2.1.1). Catalysed by transketolase: tkt, tktA.
D-Ribose 5-phosphate <=> 5-Phospho-alpha-D-ribose 1-diphosphate. ATP + D-Ribose 5-phosphate <=> AMP + 5-Phospho-alpha-D-ribose 1-diphosphate (R01049, EC 2.7.6.1). Catalysed by ribose-phosphate pyrophosphokinase: SKUN_001500.
D-Ribose 5-phosphate <=> D-Ribulose 5-phosphate (R01056, EC 5.3.1.6). Catalysed by ribose 5-phosphate isomerase B: SKUN_001546.
L-Arginine <=> L-Citrulline. L-Arginine + H2O <=> L-Citrulline + Ammonia (R00552, EC 3.5.3.6). Catalysed by arginine deiminase: arcA (SKUN_00201).
Agmatine <=> N-Carbamoylputrescine. Agmatine + H2O <=> N-Carbamoylputrescine + Ammonia (R01416, EC 3.5.3.12). Catalysed by agmatine deiminase: aguA (SKUN_00687).
D-Glucose 1-phosphate <=> alpha-D-Glucose 6-phosphate (R00959, EC 5.4.2.2). Catalysed by phosphoglucomutase: manB (SKUN_00308).
alpha-D-Glucose 6-phosphate <=> beta-D-Glucose 6-phosphate (R02739, EC 5.3.1.9). Catalysed by glucose-6-phosphate isomerase: gpi (SKUN_00222).
alpha-D-Glucose 6-phosphate <=> beta-D-Fructose 6-phosphate (R02740, EC 5.3.1.9). Catalysed by glucose-6-phosphate isomerase: gpi.
alpha-D-Glucose 6-phosphate <=> D-Fructose 6-phosphate (R13199, EC 5.3.1.9). Catalysed by glucose-6-phosphate isomerase: gpi.
D-Glucose 1-phosphate <=> D-Glucose 6-phosphate (R08639, EC 5.4.2.2). Catalysed by phosphoglucomutase: manB.
D-Glucose 6-phosphate <=> D-Fructose 6-phosphate (R00771, EC 5.3.1.9). Catalysed by glucose-6-phosphate isomerase: gpi.
Aminofructose 6-phosphate <=> Iminoerythrose 4-phosphate. Aminofructose 6-phosphate + D-Ribose 5-phosphate <=> Iminoerythrose 4-phosphate + Sedoheptulose 7-phosphate (R06590, EC 2.2.1.1). Catalysed by transketolase: tkt, tktA.
AMP <=> ADP. ATP + AMP <=> 2 ADP (R00127, EC 2.7.4.3). Catalysed by adenylate kinase: adk (SKUN_00263).
Xanthosine 5'-phosphate <=> Xanthine. Xanthosine 5'-phosphate + Diphosphate <=> Xanthine + 5-Phospho-alpha-D-ribose 1-diphosphate (R02142, EC 2.4.2.8). Catalysed by hypoxanthine phosphoribosyltransferase: SKUN_00299, SKUN_00435.
Xanthosine <=> Xanthine. Xanthosine + Orthophosphate <=> Xanthine + alpha-D-Ribose 1-phosphate (R02297, EC 2.4.2.1). Catalysed by purine-nucleoside phosphorylase: deoD (SKUN_00283), deoD (SKUN_00852).
L-Asparagine <=> L-Aspartate. ATP + L-Aspartate + Ammonia <=> AMP + Diphosphate + L-Asparagine (R00483, EC 6.3.1.1). Catalysed by aspartate--ammonia ligase: asnA (SKUN_001697).
(S)-Lactate <=> Pyruvate. (S)-Lactate + NAD+ <=> Pyruvate + NADH + H+ (R00703, EC 1.1.1.27). Catalysed by L-lactate dehydrogenase: SKUN_00486.
Apo-[acyl-carrier protein] <=> Acyl-carrier protein. CoA + Apo-[acyl-carrier protein] <=> Adenosine 3',5'-bisphosphate + Acyl-carrier protein (R01625, EC 2.7.8.7). Catalysed by holo-[acyl-carrier protein] synthase: SKUN_00677.
1-(5'-Phosphoribosyl)-5-amino-4-(N-succinocarboxamide)-imidazole <=> 1-(5'-Phosphoribosyl)-5-amino-4-imidazolecarboxamide. 1-(5'-Phosphoribosyl)-5-amino-4-(N-succinocarboxamide)-imidazole <=> Fumarate + 1-(5'-Phosphoribosyl)-5-amino-4-imidazolecarboxamide (R04559, EC 4.3.2.2). Catalysed by adenylosuccinate lyase: purB (SKUN_00196).

Other genes on the map:
plsX (SKUN_001380): glycerol-3-phosphate acyltransferase PlsX [K03621; EC 2.3.1.274]

The pathway described above: Biosynthesis of secondary metabolites - Spiroplasma kunkelii
KEGG pathway skn01110
Class: Pathway map
